Glycine and Serine Metabolism in Achromobacter xylosoxidans
Subsystem of Achromobacter xylosoxidans GCF_002192705.1 (cristalzucsd/Achromobacter_xylosoxidans), a genome-scale metabolic model of Achromobacter xylosoxidans. It holds 16 reactions and 23 genes.
The model file names no subsystems; reactions are grouped by the subsystem or pathway that their identifiers have in BiGG, VMH, KEGG or MetaCyc, so a group may be only a fragment of its pathway.

1. (S)-alpha-hydroxyglutarate dehydrogenase (AHGDx), EC 1.1.1.272, 1.1.1.399
   NAD+ + (S)-2-Hydroxyglutarate ⇌ 2-Oxoglutarate + H+ + NADH  (cytoplasm)
   Genes: G_WP_088138089__46__1 [WP_088138089.1]

2. (R)-alpha-hydroxyglutarate dehydrogenase (ARHGDx)
   NAD+ + (R)-2-Hydroxyglutarate ⇌ 2-Oxoglutarate + H+ + NADH  (cytoplasm)
   Genes: G_WP_088138089__46__1 [WP_088138089.1]

3. Phospho-L-serine phosphatase (periplasmic) (PSP_Lpp), EC 3.1.3.3
   H2O + O-Phospho-L-serine → L-Serine + Phosphate  (periplasm)
   Genes: G_WP_088138506__46__1 [WP_088138506.1] or G_WP_088157526__46__1 [WP_088157526.1] or G_WP_088158620__46__1 [WP_088158620.1]

4. N-methyltryptophan oxidase (MTRPOX), EC 1.5.3.2
   O2 + N-Methyltryptophan + H2O → Formaldehyde + L-Tryptophan + Hydrogen peroxide  (cytoplasm)
   Genes: G_WP_088139283__46__1 [WP_088139283.1] or G_WP_088138827__46__1 [WP_088138827.1]

5. Phosphoglycerate dehydrogenase (PGCD), EC 1.1.1.95
   3-Phospho-D-glycerate + NAD+ → H+ + NADH + 3-Phosphohydroxypyruvate  (cytoplasm)
   Genes: G_WP_088158388__46__1 [WP_088158388.1] or G_WP_088156794__46__1 [WP_088156794.1] or G_WP_088138089__46__1 [WP_088138089.1] or G_WP_088157310__46__1 [WP_088157310.1] or G_WP_088156366__46__1 [WP_088156366.1] or G_WP_088141383__46__1 [WP_088141383.1] or G_WP_179216554__46__1 [WP_179216554.1]

6. Phosphoserine transaminase (PSERT), EC 2.6.1.52
   L-Glutamate + 3-Phosphohydroxypyruvate → 2-Oxoglutarate + O-Phospho-L-serine  (cytoplasm)
   Genes: G_WP_165867895__46__1 [WP_165867895.1]

7. Phosphoserine phosphatase (L-serine) (PSP_L), EC 3.1.3.3
   O-Phospho-L-serine + H2O → L-Serine + Phosphate  (cytoplasm)
   Genes: G_WP_088138506__46__1 [WP_088138506.1] or G_WP_088157526__46__1 [WP_088157526.1] or G_WP_088158620__46__1 [WP_088158620.1]

8. L-serine deaminase (SERD_L), EC 4.3.1.15, 4.3.1.19, 4.3.1.17
   L-Serine → Ammonium + Pyruvate  (cytoplasm)
   Genes: G_WP_088138764__46__1 [WP_088138764.1] or G_WP_088157150__46__1 [WP_088157150.1]

9. L-serine dehydrogenase (LSERDHr), EC 1.1.1.276
   L-Serine + NADP+ ⇌ H+ + 2-Aminomalonate semialdehyde + NADPH  (cytoplasm)
   Genes: G_WP_088142190__46__1 [WP_088142190.1]

10. Glycine hydroxymethyltransferase, reversible (GHMT2r), EC 2.1.2.1
   L-Serine + 5,6,7,8-Tetrahydrofolate ⇌ 5,10-Methylenetetrahydrofolate + H2O + Glycine  (cytoplasm)
   Genes: G_WP_088138286__46__1 [WP_088138286.1] or G_WP_088138286__46__1 [WP_088138286.1]

11. 4-hydroxy-L-threonine aldolase (4HTHRA)
   4-Hydroxy-L-threonine ⇌ Glycine + Glycolaldehyde  (cytoplasm)
   Genes: G_WP_088154816__46__1 [WP_088154816.1]

12. Glycine C-acetyltransferase (GLYAT), EC 2.3.1.29, 2.3.1.37
   Acetyl-CoA + Glycine ⇌ L-2-Amino-3-oxobutanoate + CoA  (cytoplasm)
   Genes: G_WP_179216341__46__1 [WP_179216341.1]

13. D-serine deaminase (SERD_D), EC 4.3.1.18
   D-Serine → Ammonium + Pyruvate  (cytoplasm)
   Genes: G_WP_088155427__46__1 [WP_088155427.1]

14. S-2-hydroxyglutarate oxidase (SHGO)
   O2 + (S)-2-Hydroxyglutarate → 2-Oxoglutarate + Hydrogen peroxide  (cytoplasm)
   Genes: G_WP_088138489__46__1 [WP_088138489.1]

15. L-threonine dehydrogenase (THRD), EC 1.1.1.103
   L-Threonine + NAD+ → H+ + L-2-Amino-3-oxobutanoate + NADH  (cytoplasm)
   Genes: G_WP_088142178__46__1 [WP_088142178.1]

16. Glycerate kinase (GLYCK2), EC 2.7.1.31, 2.7.1.165
   ATP + (R)-Glycerate → D-Glycerate 2-phosphate + H+ + ADP  (cytoplasm)
   Genes: G_WP_088159434__46__1 [WP_088159434.1]

Genes: G_WP_088138764__46__1, G_WP_088157150__46__1, G_WP_088138506__46__1, G_WP_088157526__46__1, G_WP_088158620__46__1, G_WP_088138089__46__1, G_WP_088139283__46__1, G_WP_088138827__46__1, G_WP_088158388__46__1, G_WP_088156794__46__1, G_WP_088157310__46__1, G_WP_088156366__46__1, G_WP_088141383__46__1, G_WP_179216554__46__1, G_WP_088155427__46__1, G_WP_088142190__46__1, G_WP_088138489__46__1, G_WP_088154816__46__1, G_WP_179216341__46__1, G_WP_165867895__46__1, G_WP_088138286__46__1, G_WP_088142178__46__1, G_WP_088159434__46__1